Ascorbate and aldarate metabolism in Salmonella enterica subsp enterica serovar Montevideo str 414877
Subsystem of AGORA2 Salmonella enterica subsp enterica serovar Montevideo str 414877, a genome-scale metabolic model of Salmonella enterica subsp enterica serovar Montevideo str 414877, version 2.01. It holds 8 reactions and 13 genes.

1. 2-Dehydro-3-deoxy-L-arabinonate hydro-lyase (2DDPENTHL), EC 4.2.1.43
   2-Dehydro-3-deoxy-L-pentonate -> 2,5-Dioxopentanoate + H2O  (cytosol)
   Genes: WP_000048160.1 or SEEM877_RS41050

2. L-ascorbate 6-phosphate lactonase (ASCBPL), EC 3.1.1.-
   L-ascorbate-6-phosphate + H2O -> 3-keto-L-gulonate-6-phosphate + H+  (cytosol)
   Genes: SEEM877_RS34275

3. galactarate dehydratase (GALCTD), EC 4.2.1.42
   D-Galactarate -> 5-Dehydro-4-deoxy-D-glucarate + H2O  (cytosol)
   Genes: (SEEM877_RS24510 or WP_000739135.1) or (WP_000822141.1 or SEEM877_RS42110)

4. 5-dehydro-4-deoxyglucarate aldolase (GLCRAL), EC 4.1.2.20
   5-Dehydro-4-deoxy-D-glucarate -> 2-Hydroxy-3-oxopropanoate + Pyruvate  (cytosol)
   Genes: SEEM877_RS24515

5. 2-dehydro-3-deoxyglucarate aldolase (EC 4.1.2.20) (2DH3DGLCA)
   2-Hydroxy-3-oxopropanoate + Pyruvate <-> 2-Dehydro-3-deoxy-D-glucarate  (cytosol)
   Genes: SEEM877_RS24515

6. glucarate dehydratase (GLCRD), EC 4.2.1.40
   D-glucarate(2-) -> 5-Dehydro-4-deoxy-D-glucarate + H2O  (cytosol)
   Genes: (WP_071585770.1 or SEEM877_RS33105 or WP_000107113.1) or WP_000282953.1

7. D-glucarate hydro-lyase (GLCRHL), EC 4.2.1.40
   D-glucarate(2-) -> 2-Dehydro-3-deoxy-D-glucarate + H2O  (cytosol)
   Genes: (SEEM877_RS33105 or WP_000107113.1 or WP_071585770.1) or WP_000282953.1

8. L-Gulono-1,4-lactone lactonohydrolase (LGCN14LACH)
   L-gulono-1,4-lactone + H2O <-> L-gulonate + H+  (cytosol)
   Genes: WP_000560525.1

Genes: WP_000048160.1, SEEM877_RS41050, SEEM877_RS24515, SEEM877_RS34275, SEEM877_RS24510, WP_000739135.1, WP_000822141.1, SEEM877_RS42110, WP_071585770.1, SEEM877_RS33105, WP_000107113.1, WP_000282953.1, WP_000560525.1